Organism: Bos taurus
Category: Metabolic
Propagated by homology from PW037539

## Description
A triglyceride (TG, triacylglycerol, TAG, or triacylglyceride) is an ester derived from glycerol and three fatty acids. Triglycerides are the main constituents of body fat in humans and other animals, as well as vegetable fat. They are also present in the blood to enable the bidirectional transference of adipose fat and blood glucose from the liver, and are a major component of human skin oils. (Wikipedia) De novo biosynthesis of triglycerides is also known as the phosphatidic acid pathway, and it is mainly associated with the liver and adipose tissue. All membrane-localized enzymes are coloured dark green in the image. First, dihydroxyacetone phosphate (or glycerone phosphate) from glycolysis is used by the cytosolic enzyme glycerol-3-phosphate dehydrogenase [NAD(+)] to synthesize sn-glycerol 3-phosphate. Second, the mitochondrial outer membrane enzyme glycerol-3-phosphate acyltransferase esterifies an acyl-group to the sn-1 position of sn-glycerol 3-phosphate to form 1-acyl-sn-glycerol 3-phosphate (lysophosphatidic acid or LPA). The next three steps are localized to the endoplasmic reticulum membrane. The enzyme 1-acyl-sn-glycerol-3-phosphate acyltransferase converts LPA into phosphatidic acid (1,2-diacyl-sn-glycerol 3-phosphate) by esterifying an acyl-group to the sn-2 position of the glycerol backbone. Next, magnesium-dependent phosphatidate phosphatase catalyzes the conversion of phosphatidic acid into diacylglycerol. Last, the enzyme diacylglycerol O-acyltransferase synthesizes triacylglycerol from diacylglycerol and a fatty acyl-CoA.

## Proteins
Glycerol-3-phosphate dehydrogenase [NAD(+)], cytoplasmic (GPD1, Q5EA88)

## Metabolites
Anteisopentadecanoyl-CoA; Coenzyme A; DG(22:0/i-17:0/0:0); Dihydroxyacetone phosphate; Docosanoyl-CoA; Glycerol 3-phosphate; Hydrogen Ion; Isoheptadecanoyl-CoA; LysoPA(22:0/0:0); NAD; NADH; PA(22:0/i-17:0); Phosphate; TG(22:0/i-17:0/a-15:0); Water

## Reactions among these elements
1. Dihydroxyacetone phosphate + NADH => Glycerol 3-phosphate + NAD; catalyst: Glycerol-3-phosphate dehydrogenase [NAD(+)], cytoplasmic (GPD1)
2. Docosanoyl-CoA + Glycerol 3-phosphate => Coenzyme A + LysoPA(22:0/0:0); catalyst: Glycerol-3-phosphate acyltransferase (GNPAT)
3. LysoPA(22:0/0:0) + Isoheptadecanoyl-CoA => Coenzyme A + PA(22:0/i-17:0); catalyst: 1-Acyl-sn-glycerol-3-phosphate acyltransferase (AGPAT1)
4. PA(22:0/i-17:0) + Water => DG(22:0/i-17:0/0:0) + Phosphate; catalyst: Phosphatidate phosphatase
5. DG(22:0/i-17:0/0:0) + Anteisopentadecanoyl-CoA => TG(22:0/i-17:0/a-15:0) + Coenzyme A; catalyst: Diacylglycerol O-acyltransferase

Pathway: De Novo Triacylglycerol Biosynthesis TG(22:0/i-17:0/a-15:0) (PW163217)